Pathway: 2-Oxocarboxylic acid metabolism - Bifidobacterium breve JCM 7017
KEGG pathway bbrj01210
Organism: Bifidobacterium breve JCM 7017 (Prokaryotes > Bacteria > Actinomycetota > Bifidobacterium)
Derived from the reference map by orthology, which does not show that the pathway is active here.
Class: Pathway map

2-Oxocarboxylic acids, also called 2-oxo acids and alpha-keto acids, are the most elementary set of metabolites that includes pyruvate (2-oxopropanoate), 2-oxobutanoate, oxaloacetate (2-oxosuccinate) and 2-oxoglutarate. This diagram illustrates the architecture of chain extension and modification reaction modules for 2-oxocarboxylic acids. The chain extension module RM001 is a tricarboxylic pathway where acetyl-CoA derived carbon is used to extend the chain length by one. The chain modification modules RM002 (including RM032) and RM033, together with a reductive amination step (RC00006 or RC00036), generate basic and branched-chain amino acids, respectively. The modification module RM030 is used in the biosynthesis of glucosinolates, a class of plant secondary metabolites, for conversion to oxime followed by addition of thio-glucose moiety. Furthermore, the chain extension from 2-oxoadipate to 2-oxosuberate is followed by coenzyme B biosynthesis in methonogenic archaea.

Valine/isoleucine biosynthesis, pyruvate => valine / 2-oxobutanoate => isoleucine (module M00019, complete in this genome)
Step 1: Pyruvate => (S)-2-Acetolactate. (S)-2-Acetolactate + CO2 <=> 2 Pyruvate (R00226, EC 2.2.1.6). Catalysed by acetolactate synthase I/II/III large subunit: B7017_0345; acetolactate synthase I/III small subunit: B7017_0344.
Step 2: (S)-2-Acetolactate <=> 3-Hydroxy-3-methyl-2-oxobutanoic acid (R05071, EC 1.1.1.86). Catalysed by ketol-acid reductoisomerase: B7017_0119, B7017_0125.
Step 3: 3-Hydroxy-3-methyl-2-oxobutanoic acid => (R)-2,3-Dihydroxy-3-methylbutanoate. (R)-2,3-Dihydroxy-3-methylbutanoate + NADP+ <=> 3-Hydroxy-3-methyl-2-oxobutanoic acid + NADPH + H+ (R04440, EC 1.1.1.86). Catalysed by ketol-acid reductoisomerase: B7017_0119, B7017_0125.
- Alternative to steps 2-3: (S)-2-Acetolactate => (R)-2,3-Dihydroxy-3-methylbutanoate. (R)-2,3-Dihydroxy-3-methylbutanoate + NADP+ <=> (S)-2-Acetolactate + NADPH + H+ (R04439, EC 1.1.1.86). Catalysed by ketol-acid reductoisomerase: B7017_0119, B7017_0125.
Step 4: (R)-2,3-Dihydroxy-3-methylbutanoate => 3-Methyl-2-oxobutanoic acid. (R)-2,3-Dihydroxy-3-methylbutanoate <=> 3-Methyl-2-oxobutanoic acid + H2O (R04441, EC 4.2.1.9). Catalysed by dihydroxy-acid dehydratase: B7017_1599.
Step 5: 3-Methyl-2-oxobutanoic acid <=> L-Valine. L-Valine + 2-Oxoglutarate <=> 3-Methyl-2-oxobutanoic acid + L-Glutamate (R01214, EC 2.6.1.42). Catalysed by branched-chain amino acid aminotransferase: B7017_0895.
Step 6: New starting compound: 2-Oxobutanoate => (S)-2-Aceto-2-hydroxybutanoate. Pyruvate + 2-Oxobutanoate <=> (S)-2-Aceto-2-hydroxybutanoate + CO2 (R08648, EC 2.2.1.6). Catalysed by acetolactate synthase I/II/III large subunit: B7017_0345; acetolactate synthase I/III small subunit: B7017_0344.
Step 7: (S)-2-Aceto-2-hydroxybutanoate <=> (R)-3-Hydroxy-3-methyl-2-oxopentanoate (R05069, EC 1.1.1.86). Catalysed by ketol-acid reductoisomerase: B7017_0119, B7017_0125.
Step 8: (R)-3-Hydroxy-3-methyl-2-oxopentanoate => (R)-2,3-Dihydroxy-3-methylpentanoate. (R)-2,3-Dihydroxy-3-methylpentanoate + NADP+ <=> (R)-3-Hydroxy-3-methyl-2-oxopentanoate + NADPH + H+ (R05068, EC 1.1.1.86). Catalysed by ketol-acid reductoisomerase: B7017_0119, B7017_0125.
Step 9: (R)-2,3-Dihydroxy-3-methylpentanoate => (S)-3-Methyl-2-oxopentanoic acid. (R)-2,3-Dihydroxy-3-methylpentanoate <=> (S)-3-Methyl-2-oxopentanoic acid + H2O (R05070, EC 4.2.1.9). Catalysed by dihydroxy-acid dehydratase: B7017_1599.
Step 10: (S)-3-Methyl-2-oxopentanoic acid <=> L-Isoleucine. L-Isoleucine + 2-Oxoglutarate <=> (S)-3-Methyl-2-oxopentanoic acid + L-Glutamate (R02199, EC 2.6.1.42). Catalysed by branched-chain amino acid aminotransferase: B7017_0895.

Citrate cycle, first carbon oxidation, oxaloacetate => 2-oxoglutarate (module M00010, complete in this genome)
Step 1: Oxaloacetate + Acetyl-CoA => Citrate. Citrate + CoA <=> Acetyl-CoA + H2O + Oxaloacetate (R00351, EC 2.3.3.1). Catalysed by citrate synthase: B7017_1651.
Step 2: Citrate => Isocitrate. Citrate <=> cis-Aconitate + H2O (R01325, EC 4.2.1.3). Catalysed by aconitate hydratase: B7017_1166. Then: Isocitrate <=> cis-Aconitate + H2O (R01900, EC 4.2.1.3). Catalysed by aconitate hydratase: B7017_1166. Alternatively: Citrate <=> Isocitrate (R01324, EC 4.2.1.3). Catalysed by aconitate hydratase: B7017_1166.
Step 3: Isocitrate => 2-Oxoglutarate. Isocitrate + NADP+ <=> Oxalosuccinate + NADPH + H+ (R01899, EC 1.1.1.42). Catalysed by isocitrate dehydrogenase: B7017_1079. Then: Oxalosuccinate <=> 2-Oxoglutarate + CO2 (R00268, EC 1.1.1.42). Catalysed by isocitrate dehydrogenase: B7017_1079. Alternatively: Isocitrate + NADP+ <=> 2-Oxoglutarate + CO2 + NADPH + H+ (R00267, EC 1.1.1.42). Catalysed by isocitrate dehydrogenase: B7017_1079.

Ornithine biosynthesis, glutamate => ornithine (module M00028, complete in this genome)
Step 1: L-Glutamate => N-Acetyl-L-glutamate. Acetyl-CoA + L-Glutamate <=> CoA + N-Acetyl-L-glutamate (R00259, EC 2.3.1.1). Catalysed by glutamate N-acetyltransferase / amino-acid N-acetyltransferase: B7017_0645.
Step 2: N-Acetyl-L-glutamate => N-Acetyl-L-glutamate 5-phosphate. ATP + N-Acetyl-L-glutamate <=> ADP + N-Acetyl-L-glutamate 5-phosphate (R02649, EC 2.7.2.8). Catalysed by acetylglutamate kinase: B7017_0646.
Step 3: N-Acetyl-L-glutamate 5-phosphate => N-Acetyl-L-glutamate 5-semialdehyde. N-Acetyl-L-glutamate 5-semialdehyde + Orthophosphate + NADP+ <=> N-Acetyl-L-glutamate 5-phosphate + NADPH + H+ (R03443, EC 1.2.1.38). Catalysed by N-acetyl-gamma-glutamyl-phosphate reductase: B7017_0644.
Step 4: N-Acetyl-L-glutamate 5-semialdehyde => N-Acetylornithine. N-Acetylornithine + 2-Oxoglutarate <=> N-Acetyl-L-glutamate 5-semialdehyde + L-Glutamate (R02283, EC 2.6.1.11). Catalysed by acetylornithine/N-succinyldiaminopimelate aminotransferase: B7017_0647.
Step 5: N-Acetylornithine => L-Ornithine. N-Acetylornithine + L-Glutamate <=> L-Ornithine + N-Acetyl-L-glutamate (R02282, EC 2.3.1.35). Catalysed by glutamate N-acetyltransferase / amino-acid N-acetyltransferase: B7017_0645.

Leucine biosynthesis, 2-oxoisovalerate => 2-oxoisocaproate (module M00432, complete in this genome)
Step 1: 3-Methyl-2-oxobutanoic acid + Acetyl-CoA => alpha-Isopropylmalate. alpha-Isopropylmalate + CoA <=> Acetyl-CoA + 3-Methyl-2-oxobutanoic acid + H2O (R01213, EC 2.3.3.13). Catalysed by 2-isopropylmalate synthase: B7017_0183.
Step 2: alpha-Isopropylmalate => (2R,3S)-3-Isopropylmalate. alpha-Isopropylmalate <=> 2-Isopropylmaleate + H2O (R03968, EC 4.2.1.33). Catalysed by 3-isopropylmalate/(R)-2-methylmalate dehydratase large subunit: B7017_1964; 3-isopropylmalate/(R)-2-methylmalate dehydratase small subunit: B7017_1963. Then: (2R,3S)-3-Isopropylmalate <=> 2-Isopropylmaleate + H2O (R04001, EC 4.2.1.33). Catalysed by 3-isopropylmalate/(R)-2-methylmalate dehydratase large subunit: B7017_1964; 3-isopropylmalate/(R)-2-methylmalate dehydratase small subunit: B7017_1963.
Step 3: (2R,3S)-3-Isopropylmalate => 4-Methyl-2-oxopentanoate. (2R,3S)-3-Isopropylmalate + NAD+ <=> (2S)-2-Isopropyl-3-oxosuccinate + NADH + H+ (R04426, EC 1.1.1.85). Catalysed by 3-isopropylmalate dehydrogenase: B7017_0439. Then: 4-Methyl-2-oxopentanoate + CO2 <=> (2S)-2-Isopropyl-3-oxosuccinate (R01652). Non-enzymatic.

Isoleucine biosynthesis, pyruvate => 2-oxobutanoate (module M00535, partly present)
Step 1: Pyruvate => (R)-2-Methylmalate. Reaction R07399. No gene is listed for this step.
Step 2: (R)-2-Methylmalate => 2-Methylmaleate. (R)-2-Methylmalate <=> 2-Methylmaleate + H2O (R03896, EC 4.2.1.35). Catalysed by 3-isopropylmalate/(R)-2-methylmalate dehydratase large subunit: B7017_1964; 3-isopropylmalate/(R)-2-methylmalate dehydratase small subunit: B7017_1963.
Step 3: 2-Methylmaleate => D-erythro-3-Methylmalate. 2-Methylmaleate + H2O <=> D-erythro-3-Methylmalate (R03898, EC 4.2.1.35). Catalysed by 3-isopropylmalate/(R)-2-methylmalate dehydratase large subunit: B7017_1964; 3-isopropylmalate/(R)-2-methylmalate dehydratase small subunit: B7017_1963.
Step 4: D-erythro-3-Methylmalate => 2-Oxobutanoate. 2-Oxobutanoate + CO2 + NADH + H+ <=> D-erythro-3-Methylmalate + NAD+ (R00994, EC 1.1.1.85). Catalysed by 3-isopropylmalate dehydrogenase: B7017_0439.

Further reactions
- L-Aspartate => 4-Phospho-L-aspartate. ATP + L-Aspartate <=> ADP + 4-Phospho-L-aspartate (R00480, EC 2.7.2.4). Catalysed by aspartate kinase: B7017_0163.
- 4-Phospho-L-aspartate => L-Aspartate 4-semialdehyde. L-Aspartate 4-semialdehyde + Orthophosphate + NADP+ <=> 4-Phospho-L-aspartate + NADPH + H+ (R02291, EC 1.2.1.11). Catalysed by aspartate-semialdehyde dehydrogenase: B7017_0165.
- 2-Oxoglutarate <=> L-Glutamate. L-Alanine + 2-Oxoglutarate <=> Pyruvate + L-Glutamate (R00258, EC 2.6.1.2). Catalysed by alanine-synthesizing transaminase: B7017_0991.
- Links 2-Oxoglutarate + L-Phenylalanine and L-Glutamate + Phenylpyruvate. L-Phenylalanine + 2-Oxoglutarate <=> Phenylpyruvate + L-Glutamate (R00694, EC 2.6.1.1). Catalysed by aspartate aminotransferase: B7017_1925; aspartate aminotransferase: B7017_1002.
- Links 2-Oxoglutarate + L-Tyrosine and L-Glutamate + 3-(4-Hydroxyphenyl)pyruvate. L-Tyrosine + 2-Oxoglutarate <=> 3-(4-Hydroxyphenyl)pyruvate + L-Glutamate (R00734, EC 2.6.1.1). Catalysed by aspartate aminotransferase: B7017_1925; aspartate aminotransferase: B7017_1002.
- 2-Oxoglutarate => Succinyl-CoA. 2-Oxoglutarate + CoA + NAD+ <=> Succinyl-CoA + CO2 + NADH + H+ (R08549, EC 1.2.1.105). Catalysed by dihydrolipoyl dehydrogenase: B7017_0634.
- 2-Oxoadipate => Glutaryl-CoA. 2-Oxoadipate + CoA + NAD+ <=> Glutaryl-CoA + CO2 + NADH + H+ (R01933, EC 1.2.1.-). Catalysed by dihydrolipoyl dehydrogenase: B7017_0634.
- Pyruvate => Acetyl-CoA. Pyruvate + CoA + NAD+ <=> Acetyl-CoA + CO2 + NADH + H+ (R00209, EC 1.2.1.104). Catalysed by dihydrolipoyl dehydrogenase: B7017_0634.
- (S)-2-Acetolactate => (R)-Acetoin. (S)-2-Acetolactate <=> (R)-Acetoin + CO2 (R02948, EC 4.1.1.5). Catalysed by acetolactate decarboxylase: B7017_1839.
- 3-Methyl-2-oxobutanoic acid => 2-Methylpropanoyl-CoA. 3-Methyl-2-oxobutanoic acid + CoA + NAD+ <=> 2-Methylpropanoyl-CoA + CO2 + NADH + H+ (R01210, EC 1.2.1.25). Catalysed by dihydrolipoyl dehydrogenase: B7017_0634.
- 2-Oxobutanoate <=> (S)-2-Aminobutanoate. (S)-2-Aminobutanoate + 2-Oxoglutarate <=> 2-Oxobutanoate + L-Glutamate (R10991, EC 2.6.1.42). Catalysed by branched-chain amino acid aminotransferase: B7017_0895.
- (S)-3-Methyl-2-oxopentanoic acid => (S)-2-Methylbutanoyl-CoA. (S)-3-Methyl-2-oxopentanoic acid + CoA + NAD+ <=> (S)-2-Methylbutanoyl-CoA + CO2 + NADH + H+ (R03171, EC 1.2.1.25). Catalysed by dihydrolipoyl dehydrogenase: B7017_0634.
- Oxaloacetate <=> L-Aspartate. L-Aspartate + 2-Oxoglutarate <=> Oxaloacetate + L-Glutamate (R00355, EC 2.6.1.1). Catalysed by aspartate aminotransferase: B7017_1925; aspartate aminotransferase: B7017_1002.
- alpha-Isopropylmalate => (2R,3S)-3-Isopropylmalate. (2R,3S)-3-Isopropylmalate <=> alpha-Isopropylmalate (R10170, EC 4.2.1.33). Catalysed by 3-isopropylmalate/(R)-2-methylmalate dehydratase large subunit: B7017_1964; 3-isopropylmalate/(R)-2-methylmalate dehydratase small subunit: B7017_1963.
- (2R,3S)-3-Isopropylmalate => 4-Methyl-2-oxopentanoate. (2R,3S)-3-Isopropylmalate + NAD+ <=> 4-Methyl-2-oxopentanoate + CO2 + NADH + H+ (R10052, EC 1.1.1.85). Catalysed by 3-isopropylmalate dehydrogenase: B7017_0439.
- 4-Methyl-2-oxopentanoate <=> L-Leucine. L-Leucine + 2-Oxoglutarate <=> 4-Methyl-2-oxopentanoate + L-Glutamate (R01090, EC 2.6.1.42). Catalysed by branched-chain amino acid aminotransferase: B7017_0895.
- 4-Methyl-2-oxopentanoate => 3-Methylbutanoyl-CoA. 4-Methyl-2-oxopentanoate + CoA + NAD+ <=> 3-Methylbutanoyl-CoA + CO2 + NADH + H+ (R01651, EC 1.2.1.25). Catalysed by dihydrolipoyl dehydrogenase: B7017_0634.
- 2-(2'-Methylthio)ethylmalic acid <=> 3-(2'-Methylthio)ethylmalic acid (R08620, EC 4.2.1.170). Catalysed by 3-isopropylmalate/(R)-2-methylmalate dehydratase large subunit: B7017_1964.
- Links 2-Oxo-5-methylthiopentanoic acid and Homomethionine. 2-Oxo-5-methylthiopentanoic acid + L-Amino acid <=> Homomethionine + 2-Oxo acid (R08622, EC 2.6.1.-). Catalysed by branched-chain amino acid aminotransferase: B7017_0895.
- 2-(3'-Methylthio)propylmalic acid <=> 3-(3'-Methylthio)propylmalic acid (R08624, EC 4.2.1.170). Catalysed by 3-isopropylmalate/(R)-2-methylmalate dehydratase large subunit: B7017_1964.
- Links 2-Oxo-6-methylthiohexanoic acid and Dihomomethionine. 2-Oxo-6-methylthiohexanoic acid + L-Amino acid <=> Dihomomethionine + 2-Oxo acid (R08626, EC 2.6.1.-). Catalysed by branched-chain amino acid aminotransferase: B7017_0895.
- 2-(4'-Methylthio)butylmalic acid <=> 3-(4'-Methylthio)butylmalic acid (R08628, EC 4.2.1.170). Catalysed by 3-isopropylmalate/(R)-2-methylmalate dehydratase large subunit: B7017_1964.
- 2-(5'-Methylthio)pentylmalic acid <=> 3-(5'-Methylthio)pentylmalic acid (R08634, EC 4.2.1.170). Catalysed by 3-isopropylmalate/(R)-2-methylmalate dehydratase large subunit: B7017_1964.
- 2-(6'-Methylthio)hexylmalic acid <=> 3-(6'-Methylthio)hexylmalic acid (R08641, EC 4.2.1.170). Catalysed by 3-isopropylmalate/(R)-2-methylmalate dehydratase large subunit: B7017_1964.
- 2-(7'-Methylthio)heptylmalic acid <=> 3-(7'-Methylthio)heptylmalic acid (R08645, EC 4.2.1.170). Catalysed by 3-isopropylmalate/(R)-2-methylmalate dehydratase large subunit: B7017_1964.

Modules complete in this genome
- Valine/isoleucine biosynthesis, pyruvate => valine / 2-oxobutanoate => isoleucine (M00019)
- Ornithine biosynthesis, glutamate => ornithine (M00028)
- Citrate cycle, first carbon oxidation, oxaloacetate => 2-oxoglutarate (M00010)
- Leucine biosynthesis, 2-oxoisovalerate => 2-oxoisocaproate (M00432)

Related pathways
- Citrate cycle (TCA cycle); Arginine biosynthesis; Alanine, aspartate and glutamate metabolism; Glycine, serine and threonine metabolism; Cysteine and methionine metabolism; Valine, leucine and isoleucine biosynthesis; Lysine biosynthesis; Lysine degradation; Pyruvate metabolism; Propanoate metabolism; Methane metabolism
